One subsystem of SRR9205627.asm1 (Gibbons-Lab/2021_microbiome_course_data), a genome-scale metabolic model of an organism or community that the file does not name: 12 reactions and 16 genes.
The model file names no subsystems; reactions are grouped by the subsystem or pathway that their identifiers have in BiGG, VMH, KEGG or MetaCyc, so a group may be only a fragment of its pathway.

1. (S)-alpha-hydroxyglutarate dehydrogenase, EC 1.1.1.272, 1.1.1.399
   (S)-2-Hydroxyglutarate + NAD+ <-> 2-Oxoglutarate + H+ + NADH  (cytosol)
   Genes: k141_92_58

2. D-serine dehydrogenase
   NADP+ + D-Serine <-> 2-Aminomalonate semialdehyde + H+ + NADPH  (cytosol)
   Genes: k141_2_11

3. L-serine dehydrogenase, EC 1.1.1.276
   NADP+ + L-Serine <-> 2-Aminomalonate semialdehyde + H+ + NADPH  (cytosol)
   Genes: k141_2_11

4. Glycerate kinase, EC 2.7.1.165, 2.7.1.31
   ATP + (R)-Glycerate -> D-Glycerate 2-phosphate + ADP + H+  (cytosol)
   Genes: k141_59_82

5. Phosphoglycerate dehydrogenase, EC 1.1.1.95
   3-Phospho-D-glycerate + NAD+ -> 3-Phosphohydroxypyruvate + H+ + NADH  (cytosol)
   Genes: k141_130_35 or k141_130_94 or k141_92_58 or k141_93_33 or (k141_130_35 and k141_92_58)

6. Phosphoserine transaminase, EC 2.6.1.52
   3-Phosphohydroxypyruvate + L-Glutamate -> 2-Oxoglutarate + O-Phospho-L-serine  (cytosol)
   Genes: k141_130_93

7. Phosphoserine phosphatase (L-serine), EC 3.1.3.3
   H2O + O-Phospho-L-serine -> Phosphate + L-Serine  (cytosol)
   Genes: k141_41_246

8. Glycine hydroxymethyltransferase, reversible, EC 2.1.2.1
   L-Serine + 5,6,7,8-Tetrahydrofolate <-> Glycine + H2O + 5,10-Methylenetetrahydrofolate  (cytosol)
   Genes: k141_124_70

9. Glycine C-acetyltransferase, EC 2.3.1.29, 2.3.1.37
   Acetyl-CoA + Glycine <-> L-2-Amino-3-oxobutanoate + CoA  (cytosol)
   Genes: k141_59_15

10. L-serine deaminase, EC 4.3.1.15, 4.3.1.17, 4.3.1.19
   L-Serine -> Ammonium + Pyruvate  (cytosol)
   Genes: k141_23_20 or k141_37_7

11. D-serine deaminase, EC 4.3.1.18
   D-Serine -> Ammonium + Pyruvate  (cytosol)
   Genes: k141_23_20

12. L-threonine dehydrogenase, EC 1.1.1.103
   NAD+ + L-Threonine -> L-2-Amino-3-oxobutanoate + H+ + NADH  (cytosol)
   Genes: k141_119_150 or k141_3_89 or k141_59_14 or k141_87_82

Genes: k141_92_58, k141_2_11, k141_124_70, k141_59_15, k141_59_82, k141_130_35, k141_130_94, k141_93_33, k141_130_93, k141_41_246, k141_23_20, k141_37_7, k141_119_150, k141_3_89, k141_59_14, k141_87_82

Subsystem: Glycine and Serine Metabolism